One subsystem of AGORA2 Escherichia coli EC4422, a genome-scale metabolic model of Escherichia coli EC4422, version 2.01: 21 reactions and 22 genes.

1. Lysine biosynthesis AAA pathway 2/AcetylCoA to Lysine
   N2-Acetyl-L-aminoadipyl-delta-phosphate + NADPH => N2-Acetyl-L-aminoadipate semialdehyde + NADP+ + phosphate  (cytosol)
   Genes: WP_000799956.1 or ECEC4422_RS04465

2. N2-(D-1-carboxylethyl)-L-lysine:NADP+ oxidoreductase (L-lysine-forming)
   H2O + Lysopine + NADP+ <=> H+ + L-lysine + NADPH + Pyruvate  (cytosol)
   Genes: WP_001301911.1 or ECEC4422_RS21420

3. Lysine 2,3-aminomutase (EC 5.4.3.2)
   L-lysine <=> (3S)-3,6-Diaminohexanoate  (cytosol)
   Genes: ECEC4422_RS00625

4. lysine decarboxylase, EC 4.1.1.18
   H+ + L-lysine => 1,5-Diaminopentane + CO2  (cytosol)
   Genes: (WP_001295380.1 or WP_000978640.1) or ECEC4422_RS00700 or ECEC4422_RS22555

5. Cadaverine aminotranferase
   1,5-Diaminopentane + 2-Oxoglutarate => L-glutamate + H2O + H+ + Piperideine  (cytosol)

6. 5-aminopentanoate:2-oxoglutarate aminotransferase, EC 2.6.1.48
   5-Aminopentanoate + 2-Oxoglutarate <=> L-glutamate + 5-Oxopentanoate  (cytosol)

7. succinyldiaminopimelate transaminase, EC 2.6.1.17
   2-Oxoglutarate + N-Succinyl-LL-2,6-diaminoheptanedioate <=> L-glutamate + N-Succinyl-2-L-amino-6-oxoheptanedioate  (cytosol)
   Genes: 1005528.3.4222_8.peg

8. glutarate-semialdehyde:NAD+ oxidoreductase, EC 1.2.1.20
   H2O + NAD+ + 5-Oxopentanoate <=> Glutarate + 2 H+ + NADH  (cytosol)

9. glutaryl-CoA synthetase, EC 6.2.1.6
   ATP + CoA + Glutarate => ADP + glutaryl-CoA(5-) + phosphate  (cytosol)

10. Piperideine dehydrogenase, EC 1.5.1
   2 H2O + NAD+ + Piperideine => 5-Aminopentanoate + H+ + NADH  (cytosol)

11. Lysine racemase
   L-lysine <=> D-lysine  (cytosol)
   Genes: ECEC4422_RS09470 or ECEC4422_RS02125

12. D-2,6-Diaminohexanoic acid 5,6-aminomutase
   D-lysine <=> 2,5-Diaminohexanoate  (cytosol)
   Genes: WP_000045277.1

13. 4-hydroxy-tetrahydrodipicolinate synthase
   L-Aspartate 4-semialdehyde + Pyruvate <=> 4-hydroxy-tetrahydrodipicolinate + H2O + H+  (cytosol)
   Genes: 1005528.3.3330.peg

14. 4-hydroxy-tetrahydrodipicolinate reductase
   4-hydroxy-tetrahydrodipicolinate + H+ + NADH <=> H2O + NAD+ + 2,3,4,5-Tetrahydrodipicolinate  (cytosol)
   Genes: 1005528.3.240.peg

15. tetrahydrodipicolinate succinylase, EC 2.3.1.117
   H2O + Succinyl-CoA + 2,3,4,5-Tetrahydrodipicolinate => CoA + N-Succinyl-2-L-amino-6-oxoheptanedioate  (cytosol)
   Genes: 1005528.3.379.peg

16. N-acetyl-L,L-diaminopimelate deacetylase, EC 3.5.1.47
   H2O + N6-Acetyl-LL-2,6-diaminoheptanedioate <=> LL-2,6-Diaminoheptanedioate + Acetate  (cytosol)
   Genes: 1005528.3.4765_17.peg

17. diaminopimelate epimerase, EC 5.1.1.7
   LL-2,6-Diaminoheptanedioate <=> meso-2,6-Diaminoheptanedioate  (cytosol)
   Genes: WP_001160654.1 or ECEC4422_RS02305

18. diaminopimelate decarboxylase, EC 4.1.1.20
   meso-2,6-Diaminoheptanedioate + H+ => CO2 + L-lysine  (cytosol)
   Genes: 1005528.3.2972_21.peg

19. HMR 6975, EC 2.1.1.43
   S-Adenosyl-L-methionine + Peptidyl-L-lysine => Protein N6-Methyl-L-Lysine + S-Adenosyl-L-homocysteine  (cytosol)
   Genes: ECEC4422_RS10170

20. S-Adenosyl-L-Methionine:Cytochrome-C-L-Lysine N6-Methyltransferase, EC 2.1.1.43
   Protein N6-Methyl-L-Lysine + S-Adenosyl-L-methionine => Protein N6,N6-dimethyl-L-lysine + S-Adenosyl-L-homocysteine  (cytosol)
   Genes: ECEC4422_RS10170

21. succinyl-diaminopimelate desuccinylase, EC 3.5.1.18
   H2O + N-Succinyl-LL-2,6-diaminoheptanedioate => LL-2,6-Diaminoheptanedioate + Succinate  (cytosol)
   Genes: 1005528.3.3323.peg

Subsystem: Lysine metabolism